One subsystem of KBase model GCF_000007045.1, a genome-scale metabolic model of Streptococcus pneumoniae R6: 11 reactions and 8 genes.
The model file names no subsystems; reactions are grouped by the subsystem or pathway that their identifiers have in BiGG, VMH, KEGG or MetaCyc, so a group may be only a fragment of its pathway.

- CoA + apo-ACP ⇌ Adenosine 3-5-bisphosphate + ACP in the cytosol. CoA:apo-[acyl-carrier-protein] pantetheinephosphotransferase (EC 2.7.8.-, 2.7.8.7), encoded by spr1541.
- ATP + PAN ⇌ ADP + H+ + 4-phosphopantothenate in the cytosol. ATP:pantothenate 4'-phosphotransferase (EC 2.7.1.33), encoded by spr0741.
- CTP + L-Cysteine + 4-phosphopantothenate → PPi + CMP + 2 H+ + (R)-4'-Phosphopantothenoyl-L-cysteine in the cytosol. (R)-4'-Phosphopantothenate:L-cysteine ligase (EC 6.3.2.5), encoded by spr1110.
- H+ + (R)-4'-Phosphopantothenoyl-L-cysteine → CO2 + Phosphopantetheine in the cytosol. N-[(R)-4'-Phosphopantothenoyl]-L-cysteine carboxy-lyase (EC 4.1.1.36), encoded by spr1111 and spr1110.
- ATP + Phosphopantetheine ⇌ PPi + Dephospho-CoA in the cytosol. ATP:pantetheine-4'-phosphate adenylyltransferase (EC 2.7.7.3), encoded by spr1783.
- ATP + Dephospho-CoA → ADP + CoA + H+ in the cytosol. ATP:dephospho-CoA 3'-phosphotransferase (EC 2.7.1.24), encoded by spr0873.
- ATP + L-Cysteine + 4-phosphopantothenate → PPi + AMP + 2 H+ + (R)-4'-Phosphopantothenoyl-L-cysteine in the cytosol. (R)-4'-Phosphopantothenate:L-cysteine ligase (EC 6.3.2.5, 6.3.2.51), encoded by spr1110.
- NADP + Pantoate ⇌ NADPH + H+ + 2-Dehydropantoate in the cytosol. (R)-Pantoate:NADP+ 2-oxidoreductase (EC 1.1.1.169), encoded by spr0403.
- NADPH + H+ + ALCTT ⇌ NADP + 2,3-Dihydroxy-isovalerate in the cytosol. 2,3-Dihydroxy-3-methylbutanoate:NADP+ oxidoreductase (isomerizing) (EC 1.1.1.86), encoded by spr0403.
- 2,3-Dihydroxy-isovalerate → H2O + 3-Methyl-2-oxobutanoate in the cytosol. 2,3-Dihydroxy-3-methylbutanoate hydro-lyase (EC 4.2.1.9), encoded by spr1935.
- H2O + 3-Methyl-2-oxobutanoate + 5-10-Methylenetetrahydrofolate → Tetrahydrofolate + 2-Dehydropantoate in the cytosol. 5,10-Methylenetetrahydrofolate:3-methyl-2-oxobutanoate hydroxymethyltransferase (EC 2.1.2.11), no gene assigned.

Genes: spr1110, spr1935, spr0873, spr1783, spr1541, spr0741, spr0403, spr1111

Subsystem: Pantothenate and CoA biosynthesis